SRR9274852.asm1 (Gibbons-Lab/2021_microbiome_course_data): genome-scale metabolic model of an organism or community that the file does not name
File SRR9274852.asm1.xml.gz in the GitHub repository Gibbons-Lab/2021_microbiome_course_data.
Description: This model was built with CarveMe version 1.5.1

The model has 2236 reactions, 1427 metabolites and 542 genes. Metabolites by compartment: cytosol 972, extracellular space 228, periplasm 227.
The model file names no subsystems; reactions are grouped by the subsystem or pathway that their identifiers have in BiGG, VMH, KEGG or MetaCyc, so a group may be only a fragment of its pathway.

Subsystems (reactions, genes):
- Exchange and demand reactions: 227, 0
- Transport, Inner Membrane: 205, 94
- Transport: 165, 113
- Alternate Carbon Metabolism: 109, 71
- Cofactor and Prosthetic Group Biosynthesis: 101, 70
- Glycerophospholipid metabolism: 94, 9
- Nucleotide Salvage Pathway: 82, 45
- Transport, Outer Membrane Porin: 79, 1
- PHAs Metabolism: 73, 1
- Fatty Acid Metabolism: 65, 12
- Cell Envelope Biosynthesis: 48, 22
- Reactions with no subsystem: 46, 28
- Transport, extracellular: 46, 27
- Inorganic Ion Transport and Metabolism: 43, 36
- Amino Acid Metabolism: 40, 24
- Membrane Lipid Metabolism: 34, 4
- Arginine and proline metabolism: 32, 20
- Purine and Pyrimidine Biosynthesis: 28, 32
- Methionine Metabolism: 28, 18
- Murein Recycling: 26, 10
- Glycolysis / Gluconeogenesis: 23, 25
- Transport, Outer Membrane: 22, 0
- Tyrosine, Tryptophan, and Phenylalanine Metabolism: 22, 24
- Valine, leucine, and isoleucine metabolism: 20, 16
- Histidine metabolism: 18, 13
- Amino acids and related molecules: 18, 10
- Cofactor and Prosthetic Group Metabolism: 18, 15
- Threonine and Lysine Metabolism: 16, 20
- Nucleotide Metabolism: 14, 14
- Pentose phosphate pathway: 14, 12
- Cysteine Metabolism: 13, 13
- Butanoate metabolism: 13, 8
- Pyruvate metabolism: 13, 15
- Citric Acid Cycle: 13, 15
- Oxidative Phosphorylation: 13, 18
- Starch and sucrose metabolism: 13, 11
- Folate Metabolism: 13, 13
- ATP-driven transport: 12, 13
- Purine metabolism: 11, 9
- Glycine and Serine Metabolism: 10, 14
- Carbohydrates and related molecules: 10, 6
- Xenobiotic tolerance: 10, 1
- Glycine, serine and threonine metabolism: 9, 8
- Alternate Carbon and Nitrogen source, Amines and Polyamines Metabolism: 9, 1
- Murein Biosynthesis: 9, 4
- Polyprenyl Metabolism: 8, 3
- Metabolite Repair: 8, 1
- Nucleotides and nucleic acids: 8, 3
- Alanine and Aspartate Metabolism: 7, 12
- Secondary transporters: 7, 4
- Fatty acid activation: 7, 6
- Glutamate metabolism: 7, 12
- Transport, ABC system: 6, 9
- Fructose and mannose metabolism: 6, 5
- Nitrogen metabolism: 6, 3
- Pyrimidine metabolism: 6, 5
- Iron uptake and metabolism: 6, 3
- Lipid Metabolism: 6, 3
- Lysine metabolism: 5, 4
- Transport of unknown mechanism: 5, 0
- Redox Metabolism: 5, 5
- Pyrimidine catabolism: 5, 4
- Folate biosynthesis: 5, 3
- Valine, leucine and isoleucine degradation: 5, 3
- Thiamine metabolism: 4, 2
- Methylglyoxal Metabolism: 4, 9
- Aromatic Compound degradation: 4, 2
- Transport, solvent extrusion: 4, 2
- Glyoxylate and dicarboxylate metabolism: 4, 4
- Glyoxylate Metabolism: 4, 3
- Sterol Biosynthesis: 4, 1
- Fatty acid synthesis: 4, 1
- Xylan Metabolism: 4, 2
- Vitamins and Cofactor Biosynthesis: 4, 1
- Anaplerotic Reactions: 4, 5
- Central Metabolism: 3, 3
- Alanine, aspartate and glutamate metabolism: 3, 2
- Aromatic Compounds Degradation, B Ketoadipate pathway: 3, 2
- Pentose and glucuronate interconversions: 3, 2
- Amino acid metabolism: Valine, Leucine and Isoleucine biosynthesis: 3, 3
- Nucleotides: 3, 1
- Purine metabolism (De novo): 3, 4
- Nicotinate and nicotinamide metabolism: 3, 2
- NAD Metabolism: 3, 2
- Lipids: 3, 1
- Fatty Acid Degradation: 3, 7
- PEP-dependent transporter: 3, 2
- Galactose metabolism: 3, 2
- Carbohydrate Metabolism: 3, 1
- Vitamin B6 metabolism: 3, 1
- Cell Wall/Membrane/Envelope Metabolism: 3, 2
- Ubiquinone and other terpenoid-quinone biosynthesis: 2, 0
- Riboflavin metabolism: 2, 2
- Selenoamino acid metabolism: 2, 2
- Lysine biosynthesis: 2, 2
- Stickland Reaction: 2, 2
- Glycerolipid metabolism: 2, 7
- Tryptophan metabolism: 2, 5
- Lysine degradation: 2, 0
- Other Amino Acid Metabolism: 2, 4
- One carbon pool by folate: 2, 1
- Phosphate and sulfur: 2, 0
- Cholesterol metabolism: 2, 2
- Glucan Metabolism: 2, 2
- Mannan Metabolism: 2, 0
- Terpenoid backbone biosynthesis: 2, 1
- Inositol phosphate metabolism: 2, 1
- Propanoate metabolism: 2, 2
- Sulfur metabolism: 2, 0
- Biomass and maintenance functions: 2, 1
- TCA cycle: 2, 3
- Phosphonate and phosphate metabolism: 2, 1
- Inorganic polyphosphates metabolism: 2, 1
- Aminosugar metabolism: 2, 2
- 1 2 Propanediol Catabolism: 1, 0
- Pantothenate and CoA biosynthesis: 1, 0
- Benzoate degradation: 1, 0
- Urea cycle and metabolism of amino groups: 1, 1
- Aromatic Acid Breakdown: 1, 1
- Aminosugars metabolism: 1, 1
- Glycolysis/Gluconeogensis/Butanoate metabolism: 1, 0
- Alternate Carbon, Butanediol Metabolism: 1, 1
- Pyruvate Met: 1, 1
- aminophosphonate metabolism: 1, 0
- Coenzymes and prosthetic groups: 1, 1
- Amino acid metabolism: Cysteine and Methionine metabolism: 1, 1
- IMP Biosynthesis: 1, 2
- Ubiquinone Biosynthesis: 1, 0
- Phenylalanine, tyrosine and tryptophan biosynthesis: 1, 2
- beta-Alanine metabolism: 1, 1
- Cofactor and Prosthetic Group Biosynthesis, Pantothenate and CoA Biosynthesis: 1, 1
- Alternate Carbon and Nitrogen source, Dipeptide Metabolism: 1, 1
- Cell Envelope Biosynthesis, Cellulose Metabolism: 1, 1
- Other function: 1, 1
- Carbon metabolism: 1, 0
- Alternate Carbon and Nitrogen source, D Amino acids Metabolism: 1, 0
- Alternate Carbon and Nitrogen source, Ectoine Metabolism: 1, 1
- Alternate Carbon, Ascorbate and Aldarate Metabolism: 1, 1
- Methionine Salvage: 1, 0
- Membrane bioenergetics: 1, 0
- Energy Production and Conversion: 1, 1
- Glutathione metabolism: 1, 1
- Phenylacetyl-CoA pathway: 1, 1
- Sulfite metabolism: 1, 0
- Energy Metabolism: 1, 0
- Citrate cycle (TCA cycle): 1, 1
- Fatty acid elongation: 1, 1
- L-alpha-aminoadipic acid (L-AAA) biosynthesis: 1, 0
- Laminarine Metabolism: 1, 2
- Alternate Carbon: 1, 1
- Cysteine and methionine metabolism: 1, 0
- Other: 1, 0
- Nitrite metabolism: 1, 1
- ORN transport: 1, 1
- Phenylalanine metabolism: 1, 0
- Aromatic Compounds Degradation, Phenylacetyl CoA Catabolom: 1, 0
- Pyruvate metabolism/TCA Reactions: 1, 1
- Calvin cycle/Pentose phosphate pathway: 1, 1
- CoA Biosynthesis: 1, 0
- Translation: 1, 2
- Raffinose Metabolism: 1, 1
- Alternate Carbon source: 1, 1
- Oxidoreduction of electron transfer metabolites: 1, 1
- Sulfur Cysteine and methionine metabolism: 1, 0
- Thiamin Biosynthesis: 1, 1
- Peptidoglycan Metabolism: 1, 1
- Channel-type facilitator: 1, 1

Biomass reaction Biomass reaction: 0.000223 10-Formyltetrahydrofolate + 0.513689 L-Alanine + 0.000223 S-Adenosyl-L-methionine + 0.295792 L-Arginine + 0.241055 L-Asparagine + 0.241055 L-Aspartate + 54.1248 ATP + 0.005205 Calcium + 0.005205 Chloride + 0.000576 Coenzyme A + 0.0001 Co2+ + 0.133508 CTP + 0.000709 Copper + 0.09158 L-Cysteine + 0.026166 DATP + 0.027017 DCTP + 0.027017 DGTP + 0.026166 DTTP + 0.000223 Flavin adenine dinucleotide oxidized + 0.006715 Fe2+ + 0.007808 Iron (Fe3+) + 0.26316 L-Glutamine + 0.26316 L-Glutamate + 0.612638 Glycine + 0.215096 GTP + 48.6015 H2O + 0.094738 L-Histidine + 0.290529 L-Isoleucine + 0.195193 Potassium + 0.450531 L-Leucine + 0.343161 L-Lysine + 0.153686 L-Methionine + 0.008675 Magnesium + 0.000223 5,10-Methylenetetrahydrofolate + 0.000691 Manganese + 0.0001 Menaquinol 8 + 0.001831 Nicotinamide adenine dinucleotide + 0.000447 Nicotinamide adenine dinucleotide phosphate + 0.185265 L-Phenylalanine + 0.221055 L-Proline + 0.000223 Pyridoxal 5'-phosphate + 0.000223 Riboflavin C17H20N4O6 + 0.215792 L-Serine + 0.004338 Sulfate + 0.000223 5,6,7,8-Tetrahydrofolate + 0.000223 Thiamine diphosphate + 0.253687 L-Threonine + 0.056843 L-Tryptophan + 0.137896 L-Tyrosine + 0.1 Undecaprenyl-diphospho-N-acetylmuramoyl-(N-acetylglucosamine)-L-ala-D-glu-meso-2,6-diaminopimeloyl-D-ala-D-ala + 0.144104 UTP + 0.423162 L-Valine + 0.000341 Zinc => 53.95 ADP + 53.95 H+ + 53.9457 Phosphate + 0.773903 Diphosphate